Ubiquinone and other terpenoid-quinone biosynthesis in Calothrix sp. 336/3
Subsystem of KBase model GCF_000734895.2, a genome-scale metabolic model of Calothrix sp. 336/3. It holds 18 reactions and 16 genes.
The model file names no subsystems; reactions are grouped by the subsystem or pathway that their identifiers have in BiGG, VMH, KEGG or MetaCyc, so a group may be only a fragment of its pathway.

1. rxn03397_c0, EC 2.1.1.201
   S-Adenosyl-L-methionine + 2-Octaprenyl-6-methoxy-1,4-benzoquinone -> S-Adenosyl-homocysteine + H+ + 2-Octaprenyl-3-methyl-6-methoxy-1,4-benzoquinone  (cytosol)
   Genes: IJ00_RS25335
   KEGG R04990

2. 2-Octaprenyl-3-methyl-6-methoxy-1,4-benzoquinone ,NADPH2:oxygen oxidoreductase, EC 1.14.13.-
   NADPH + O2 + H+ + 2-Octaprenyl-3-methyl-6-methoxy-1,4-benzoquinone -> H2O + NADP + 2-Octaprenyl-3-methyl-5-hydroxy-6-methoxy-1,4-benzoquinone  (cytosol)
   KEGG R06146

3. 3-demethylubiquinone-9 3-o-methyltransferase, EC 2.1.1.64
   S-Adenosyl-L-methionine + 2-Octaprenyl-3-methyl-5-hydroxy-6-methoxy-1,4-benzoquinone -> S-Adenosyl-homocysteine + H+ + Ubiquinone-8  (cytosol)
   KEGG R05614

4. L-Tyrosine:2-oxoglutarate aminotransferase, EC 2.6.1.1, 2.6.1.5, 2.6.1.57
   2-Oxoglutarate + L-Tyrosine <-> L-Glutamate + p-hydroxyphenylpyruvate  (cytosol)
   Genes: (IJ00_RS20895 and IJ00_RS17510 and IJ00_RS16420) or (IJ00_RS10715 and IJ00_RS14480)
   KEGG R00734

5. 4-Hydroxyphenylpyruvate:oxygen oxidoreductase (hydroxylating,decarboxylating), EC 1.13.11.27
   O2 + p-hydroxyphenylpyruvate <-> CO2 + Homogentisate  (cytosol)
   Genes: IJ00_RS25225
   KEGG R02521

6. rxn04674, EC 2.1.1.163
   S-Adenosyl-L-methionine + Demethylphylloquinone -> S-Adenosyl-homocysteine + H+ + Vitamin K1  (cytosol)
   Genes: IJ00_RS25335 or IJ00_RS25335
   KEGG R06859

7. Chorismate hydroxymutase, EC 5.4.4.2, 5.4.99.6
   Chorismate <-> Isochorismate  (cytosol)
   Genes: IJ00_RS14535
   KEGG R01717

8. 2-succinyl-5-enolpyruvyl-6-hydroxy-3-cyclohexene-1-carboxylate synthase, EC 2.2.1.9
   2-Oxoglutarate + H+ + Isochorismate -> CO2 + 2-Succinyl-5-enolpyruvyl-6-hydroxy-3-cyclohexene-1-carboxylate  (cytosol)
   Genes: IJ00_RS23395
   KEGG R08165

9. 2-succinyl-6-hydroxy-2,4-cyclohexadiene-1-carboxylate synthase, EC 4.2.99.20
   2-Succinyl-5-enolpyruvyl-6-hydroxy-3-cyclohexene-1-carboxylate -> Pyruvate + SHCHC  (cytosol)
   Genes: IJ00_RS14570
   KEGG R08166

10. (1R,6R)-6-hydroxy-2-succinylcyclohexa-2,4-diene-1-carboxylate hydrolyase (2-succinylbenzoate-forming), EC 4.2.1.113
   SHCHC -> H2O + Succinylbenzoate  (cytosol)
   Genes: IJ00_RS14520
   KEGG R04031

11. O-Succinylbenzoate:CoA ligase (AMP-forming), EC 6.2.1.26
   ATP + CoA + Succinylbenzoate -> PPi + AMP + H+ + Succinylbenzoyl-CoA  (cytosol)
   Genes: IJ00_RS14515
   KEGG R04030

12. O-Succinylbenzoyl-CoA 1,4-dihydroxy-2-naphthoate-lyase, EC 4.1.3.36
   Succinylbenzoyl-CoA -> CoA + 1-4-Dihydroxy-2-naphthoate  (cytosol)
   Genes: IJ00_RS23400
   KEGG R04150

13. 4-(2-carboxyphenyl)-4-oxobutanoyl-CoA dehydratase (cyclizing), EC 4.1.3.36
   H+ + Succinylbenzoyl-CoA -> H2O + 1,4-Dihydroxy-2-naphthoyl-CoA  (cytosol)
   Genes: IJ00_RS23400
   KEGG R07263

14. S-adenosyl-L-methionine:3-(all-trans-octaprenyl)benzene-1,2-diol 2-O-methyltransferase, EC 2.1.1.222
   S-Adenosyl-L-methionine + 2-Octaprenyl-6-hydroxyphenol -> S-Adenosyl-homocysteine + H+ + 2-Octaprenyl-6-methoxyphenol  (cytosol)
   KEGG R04988

15. chorismate pyruvate-lyase (4-hydroxybenzoate-forming), EC 4.1.3.40
   Chorismate -> Pyruvate + 4-Hydroxybenzoate  (cytosol)
   KEGG R01302

16. solanesyl-diphosphate:4-hydroxybenzoate nonaprenyltransferase, EC 2.5.1.39
   4-Hydroxybenzoate + Solanesyl diphosphate <-> PPi + H+ + Nonaprenyl-4-hydroxybenzoate  (cytosol)
   Genes: IJ00_RS13285
   KEGG R07273

17. all-trans-octaprenyl-diphosphate:4-hydroxybenzoate 3-octaprenyltransferase, EC 2.5.1.-, 2.5.1.39
   4-Hydroxybenzoate + Farnesylfarnesylgeraniol -> PPi + H+ + 3-Octaprenyl-4-hydroxybenzoate  (cytosol)
   Genes: IJ00_RS13285
   KEGG R05615

18. 3-octaprenyl-4-hydroxybenzoate carboxy-lyase, EC 4.1.1.-
   H+ + 3-Octaprenyl-4-hydroxybenzoate -> CO2 + 2-Octaprenylphenol  (cytosol)
   Genes: IJ00_RS04340 or IJ00_RS20285
   KEGG R04986

Genes: IJ00_RS23400, IJ00_RS13285, IJ00_RS25335, IJ00_RS14570, IJ00_RS20895, IJ00_RS17510, IJ00_RS16420, IJ00_RS10715, IJ00_RS14480, IJ00_RS25225, IJ00_RS04340, IJ00_RS20285, IJ00_RS23395, IJ00_RS14515, IJ00_RS14535, IJ00_RS14520